Benzoxazinoid biosynthesis in Mycobacterium tuberculosis H37Rv
Subsystem of Path2Models BMID000000140663, a genome-scale metabolic model of Mycobacterium tuberculosis H37Rv. It holds 1 reaction and 1 gene.
The model assigns no subsystems; reactions are grouped by the KEGG pathway of their KEGG reaction, so a group may be only a fragment of its pathway. Arrows are two-way because the pipeline did not curate directions.

1. (1S,2R)-1-C-(indol-3-yl)glycerol 3-phosphate D-glyceraldehyde-3-phosphate-lyase, EC 4.1.2.8, 4.2.1.20
   indole + D-glyceraldehyde 3-phosphate <-> (1S,2R)-1-C-(indol-3-yl)glycerol 3-phosphate(2-)  (intracellular)
   Genes: trpA
   KEGG R02340